GCA_003315195.1 (dienerlab/2026_strain_course): LWP-GS
Organism: an organism or community that the file does not name
5 reactions and 3 genes.

- NADP + 5-10-Methylenetetrahydrofolate <=> NADPH + 5-10-Methenyltetrahydrofolate in the cytosol. 5,10-methylenetetrahydrofolate:NADP+ oxidoreductase (EC 1.5.1.5), encoded by QNRV01000040_1_2.
- H2O + 5-10-Methenyltetrahydrofolate <=> H+ + 10-Formyltetrahydrofolate in the cytosol. 5,10-Methenyltetrahydrofolate 5-hydrolase(decyclizing) (EC 3.5.4.9), encoded by QNRV01000040_1_2.
- H+ + CO2 + 2 Reducedferredoxin => Formate + 2 Oxidizedferredoxin in the cytosol. formate dehydrogenase (ferredoxin) (EC 1.17.98.4), encoded by QNRV01000042_1_3.
- ATP + Formate + Tetrahydrofolate => Phosphate + ADP + 10-Formyltetrahydrofolate in the cytosol. Formate:tetrahydrofolate ligase (ADP-forming) (EC 6.3.4.3), encoded by QNRV01000022_1_18.
- H+ + Formate => CO2 + H2 in the cytosol. formate dehydrogenase (hydrogenase) (EC 1.17.98.4), encoded by QNRV01000042_1_3.